Pyruvate metabolism in Streptococcus sp. HMSC065C01
Subsystem of 1739422.0 (lanl/friendlyNets), a genome-scale metabolic model of Streptococcus sp. HMSC065C01. It holds 6 reactions and 6 genes.
The model file names no subsystems; reactions are grouped by the subsystem or pathway that their identifiers have in BiGG, VMH, KEGG or MetaCyc, so a group may be only a fragment of its pathway.

- Oxaloacetate + Phosphate + H+ <-> H2O + CO2 + Phosphoenolpyruvate in the cytosol. phosphate:oxaloacetate carboxy-lyase (adding phosphate;phosphoenolpyruvate-forming) (EC 4.1.1.31), encoded by WP_070595103.1.
- L-Malate + NAD -> NADH + CO2 + Pyruvate in the cytosol. (S)-malate:NAD+ oxidoreductase (decarboxylating) (EC 1.1.1.38, 1.1.1.39), encoded by WP_070466726.1.
- O2 + Phosphate + Pyruvate + H+ -> H2O2 + Acetylphosphate + CO2 in the cytosol. Pyruvate:oxygen 2-oxidoreductase (phosphorylating) (EC 1.2.3.3), encoded by WP_070595494.1.
- H2O + Acetylphosphate -> Phosphate + Acetate + H+ in the cytosol. Acetyl phosphate phosphohydrolase (EC 3.6.1.7), encoded by WP_070595338.1.
- Acetyl-CoA + Formate -> CoA + Pyruvate in the cytosol. Acetyl-CoA:formate C-acetyltransferase (EC 2.3.1.54), encoded by WP_070595524.1.
- (R)-S-Lactoylglutathione <-> 2-Oxopropanal + GSH in the cytosol. (R)-S-Lactoylglutathione methylglyoxal-lyase (isomerizing) (EC 4.4.1.5), encoded by WP_003006623.1.